Ethylbenzene degradation in Meiothermus silvanus (strain ATCC 700542 / DSM 9946 / VI-R2)
Subsystem of Path2Models BMID000000141129, a genome-scale metabolic model of Meiothermus silvanus (strain ATCC 700542 / DSM 9946 / VI-R2). It holds 2 reactions and 2 genes.
The model assigns no subsystems; reactions are grouped by the KEGG pathway of their KEGG reaction, so a group may be only a fragment of its pathway. Arrows are two-way because the pipeline did not curate directions.

1. R05506 (MNXR59866_i), EC 2.3.1.-, 2.3.1.16
   CoA + 3-oxo-3-phenylpropionyl-CoA <-> acetyl-CoA(4-) + benzoyl-CoA  (intracellular)
   Genes: Mesil_1803
   KEGG R05506

2. R05440 (MNXR16109_i), EC 1.14.12.-
   H(+) + NADH(2-) + ethylbenzene + dioxygen <-> cis-1,2-dihydro-3-ethylcatechol + NAD(+)  (intracellular)
   Genes: Mesil_1004
   KEGG R05440